GCF_964251365.1 (pascalaldo/bigg_models_data): Murein Biosynthesis
Organism: an organism or community that the file does not name
10 reactions and 6 genes.
The model file names no subsystems; reactions are grouped by the subsystem or pathway that their identifiers have in BiGG, VMH, KEGG or MetaCyc, so a group may be only a fragment of its pathway.

1. Murein D,D-carboxypeptidase (murein5p3p) (periplasm), EC 3.4.16.4
   H2O + Two linked disacharide pentapeptide and tripeptide murein units (uncrosslinked, middle of chain) => D-Alanine + Two linked disacharide tetrapeptide and tripeptide murein units (uncrosslinked, middle of chain)  (periplasm)
   Genes: CLOINNGCF_964251365_14380

2. Murein polymerizing transglycosylase
   2 Undecaprenyl-diphospho-N-acetylmuramoyl-(N-acetylglucosamine)-L-ala-D-glu-meso-2,6-diaminopimeloyl-D-ala-D-ala [cytosol] => 2 H+ [cytosol] + Two linked disacharide pentapeptide murein units (uncrosslinked, middle of chain) [periplasm] + 2 Undecaprenyl diphosphate [cytosol]
   Genes: CLOINNGCF_964251365_02520 or CLOINNGCF_964251365_07455 or CLOINNGCF_964251365_19030 or CLOINNGCF_964251365_19430 or CLOINNGCF_964251365_20070 or (CLOINNGCF_964251365_02520 and CLOINNGCF_964251365_19430) or (CLOINNGCF_964251365_07455 and CLOINNGCF_964251365_20070) or (CLOINNGCF_964251365_19430 and CLOINNGCF_964251365_20070)

3. Murein crosslinking transpeptidase 1A:(A2pm->D-ala) (periplasm)
   Two linked disacharide pentapeptide murein units (uncrosslinked, middle of chain) => D-Alanine + Two disacharide linked murein units, pentapeptide crosslinked tetrapeptide (A2pm->D-ala) (middle of chain)  (periplasm)
   Genes: CLOINNGCF_964251365_02520 or CLOINNGCF_964251365_20070

4. Murein D,D-carboxypeptidase (murein5px4p) (periplasm), EC 3.4.16.4
   H2O + Two disacharide linked murein units, pentapeptide crosslinked tetrapeptide (A2pm->D-ala) (middle of chain) => D-Alanine + Two disacharide linked murein units, tetrapeptide corsslinked tetrapeptide (A2pm->D-ala) (middle of chain)  (periplasm)
   Genes: CLOINNGCF_964251365_14380

5. Murein crosslinking transpeptidase 1B:(A2pm->A2pm) (periplasm)
   Two linked disacharide pentapeptide murein units (uncrosslinked, middle of chain) => D-Alanyl-D-alanine + Two disacharide linked murein units, pentapeptide corsslinked tripeptide (A2pm->A2pm) (middle of chain)  (periplasm)
   Genes: CLOINNGCF_964251365_02520 or CLOINNGCF_964251365_20070

6. Murein D,D-carboxypeptidase (murein5p5p) (periplasm), EC 3.4.16.4
   H2O + Two linked disacharide pentapeptide murein units (uncrosslinked, middle of chain) => D-Alanine + Two linked disacharide pentapeptide and tetrapeptide murein units (uncrosslinked, middle of chain)  (periplasm)
   Genes: CLOINNGCF_964251365_14380

7. Murein D,D-carboxypeptidase (murein5p4p) (periplasm), EC 3.4.16.4
   H2O + Two linked disacharide pentapeptide and tetrapeptide murein units (uncrosslinked, middle of chain) => D-Alanine + Two linked disacharide tetrapeptide murein units (uncrosslinked, middle of chain)  (periplasm)
   Genes: CLOINNGCF_964251365_14380

8. Murein polymerizing transglycosylase 2 (three linked units)
   Two linked disacharide pentapeptide murein units (uncrosslinked, middle of chain) [periplasm] + Undecaprenyl-diphospho-N-acetylmuramoyl-(N-acetylglucosamine)-L-ala-D-glu-meso-2,6-diaminopimeloyl-D-ala-D-ala [cytosol] => H+ [cytosol] + Three linked disacharide pentapeptide murein units (uncrosslinked, middle of chain) [periplasm] + Undecaprenyl diphosphate [cytosol]
   Genes: CLOINNGCF_964251365_02520 or CLOINNGCF_964251365_07455 or CLOINNGCF_964251365_19430 or CLOINNGCF_964251365_20070 or (CLOINNGCF_964251365_02520 and CLOINNGCF_964251365_19430) or (CLOINNGCF_964251365_07455 and CLOINNGCF_964251365_20070) or (CLOINNGCF_964251365_19430 and CLOINNGCF_964251365_20070)

9. Murein crosslinking transpeptidase 1A:(A2pm->D-ala) (periplasm)
   Three linked disacharide pentapeptide murein units (uncrosslinked, middle of chain) => 2 D-Alanine + Three disacharide linked murein units (pentapeptide crosslinked tetrapeptide (A2pm->D-ala) tetrapeptide corsslinked tetrapeptide (A2pm->D-ala)) (middle of chain)  (periplasm)
   Genes: CLOINNGCF_964251365_02520 or CLOINNGCF_964251365_20070

10. Murein D,D-carboxypeptidase (murein5px4px4p) (periplasm), EC 3.4.16.4
   H2O + Three disacharide linked murein units (pentapeptide crosslinked tetrapeptide (A2pm->D-ala) tetrapeptide corsslinked tetrapeptide (A2pm->D-ala)) (middle of chain) => D-Alanine + Three disacharide linked murein units (tetrapeptide crosslinked tetrapeptide (A2pm->D-ala) & tetrapeptide corsslinked tetrapeptide (A2pm->D-ala)) (middle of chain)  (periplasm)
   Genes: CLOINNGCF_964251365_14380

Genes: CLOINNGCF_964251365_02520, CLOINNGCF_964251365_20070, CLOINNGCF_964251365_14380, CLOINNGCF_964251365_07455, CLOINNGCF_964251365_19030, CLOINNGCF_964251365_19430